# Cardiolipin Biosynthesis CL(20:2(11Z,14Z)/22:5(4Z,7Z,10Z,13Z,16Z)/22:6(4Z,7Z,10Z,13Z,16Z,19Z)/20:5(5Z,8Z,11Z,14Z,17Z)) (SMP0340137)

Organism: Mus musculus
Category: Metabolite Pathway / Metabolic

## Summary
Cardiolipin (CL) is an important component of the inner mitochondrial membrane where it constitutes about 20% of the total lipid composition. It is essential for the optimal function of numerous enzymes that are involved in mitochondrial energy metabolism (Wikipedia). Cardiolipin biosynthesis occurs mainly in the mitochondria, but there also exists an alternative synthesis route for CDP-diacylglycerol that takes place in the endoplasmic reticulum. This second route may supplement this pathway. All membrane-localized enzymes are coloured dark green in the image. First, dihydroxyacetone phosphate (or glycerone phosphate) from glycolysis is used by the cytosolic enzyme glycerol-3-phosphate dehydrogenase [NAD(+)] to synthesize sn-glycerol 3-phosphate. Second, the mitochondrial outer membrane enzyme glycerol-3-phosphate acyltransferase esterifies an acyl-group to the sn-1 position of sn-glycerol 3-phosphate to form 1-acyl-sn-glycerol 3-phosphate (lysophosphatidic acid or LPA). Third, the enzyme 1-acyl-sn-glycerol-3-phosphate acyltransferase converts LPA into phosphatidic acid (PA or 1,2-diacyl-sn-glycerol 3-phosphate) by esterifying an acyl-group to the sn-2 position of the glycerol backbone. PA is then transferred to the inner mitochondrial membrane to continue cardiolipin synthesis. Fourth, magnesium-dependent phosphatidate cytidylyltransferase catalyzes the conversion of PA into CDP-diacylglycerol. Fifth, CDP-diacylglycerol--glycerol-3-phosphate 3-phosphatidyltransferase synthesizes phosphatidylglycerophosphate (PGP). Sixth, phosphatidylglycerophosphatase and protein-tyrosine phosphatase dephosphorylates PGP to form phosphatidylglycerol (PG). Last, cardiolipin synthase catalyzes the synthesis of cardiolipin by transferring a phosphatidyl group from a second CDP-diacylglycerol to PG. It requires a divalent metal cation cofactor.

## References
PMID 3027100, PMID 3755721, PMID 3015943, PMID 1721057, PMID 16682971, PMID 16141072